# De Novo Triacylglycerol Biosynthesis TG(18:1(11Z)/18:4(6Z,9Z,12Z,15Z)/18:1(9Z)) (SMP0022048, PW022923)

Organism: Homo sapiens
Category: Metabolite Pathway / Metabolic

## Summary
A triglyceride (TG, triacylglycerol, TAG, or triacylglyceride) is an ester derived from glycerol and three fatty acids. Triglycerides are the main constituents of body fat in humans and other animals, as well as vegetable fat. They are also present in the blood to enable the bidirectional transference of adipose fat and blood glucose from the liver, and are a major component of human skin oils. (Wikipedia) De novo biosynthesis of triglycerides is also known as the phosphatidic acid pathway, and it is mainly associated with the liver and adipose tissue. All membrane-localized enzymes are coloured dark green in the image. First, dihydroxyacetone phosphate (or glycerone phosphate) from glycolysis is used by the cytosolic enzyme glycerol-3-phosphate dehydrogenase [NAD(+)] to synthesize sn-glycerol 3-phosphate. Second, the mitochondrial outer membrane enzyme glycerol-3-phosphate acyltransferase esterifies an acyl-group to the sn-1 position of sn-glycerol 3-phosphate to form 1-acyl-sn-glycerol 3-phosphate (lysophosphatidic acid or LPA). The next three steps are localized to the endoplasmic reticulum membrane. The enzyme 1-acyl-sn-glycerol-3-phosphate acyltransferase converts LPA into phosphatidic acid (1,2-diacyl-sn-glycerol 3-phosphate) by esterifying an acyl-group to the sn-2 position of the glycerol backbone. Next, magnesium-dependent phosphatidate phosphatase catalyzes the conversion of phosphatidic acid into diacylglycerol. Last, the enzyme diacylglycerol O-acyltransferase synthesizes triacylglycerol from diacylglycerol and a fatty acyl-CoA.

## Reactions
1. NADH + Dihydroxyacetone phosphate + Hydrogen Ion => NAD + Glycerol 3-phosphate; enzyme: Glycerol-3-phosphate dehydrogenase [NAD(+)], cytoplasmic (GPD1)
2. Glycerol 3-phosphate + cis-Vaccenoyl-CoA => Coenzyme A + LPA(18:1(11Z)/0:0); enzyme: Glycerol-3-phosphate acyltransferase 1, mitochondrial (GPAM)
3. Stearidonoyl-CoA + LPA(18:1(11Z)/0:0) => Coenzyme A + PA(18:1(11Z)/18:4(6Z,9Z,12Z,15Z)); enzyme: 1-acyl-sn-glycerol-3-phosphate acyltransferase alpha (AGPAT1)
4. Water + PA(18:1(11Z)/18:4(6Z,9Z,12Z,15Z)) => DG(18:1(11Z)/18:4(6Z,9Z,12Z,15Z)/0:0) + Phosphate; enzyme: Phosphatidate phosphatase LPIN1 (LPIN1)
5. DG(18:1(11Z)/18:4(6Z,9Z,12Z,15Z)/0:0) + Oleoyl-CoA => TG(18:1(11Z)/18:4(6Z,9Z,12Z,15Z)/18:1(9Z)) + Coenzyme A; enzyme: Diacylglycerol O-acyltransferase 1 (DGAT1)

## Linked pathways
Glycolysis via Dihydroxyacetone phosphate

## Proteins
Glycerol-3-phosphate acyltransferase 1, mitochondrial (GPAM, Q9HCL2); Glycerol-3-phosphate dehydrogenase [NAD(+)], cytoplasmic (GPD1, P21695); 1-acyl-sn-glycerol-3-phosphate acyltransferase alpha (AGPAT1, Q99943); Diacylglycerol O-acyltransferase 1 (DGAT1, O75907); Phosphatidate phosphatase LPIN1 (LPIN1, Q14693)

## Metabolites
Coenzyme A; DG(18:1(11Z)/18:4(6Z,9Z,12Z,15Z)/0:0); Dihydroxyacetone phosphate; Glycerol 3-phosphate; Hydrogen Ion; LPA(18:1(11Z)/0:0); NAD; NADH; Oleoyl-CoA; PA(18:1(11Z)/18:4(6Z,9Z,12Z,15Z)); Phosphate; Stearidonoyl-CoA; TG(18:1(11Z)/18:4(6Z,9Z,12Z,15Z)/18:1(9Z)); Water; cis-Vaccenoyl-CoA

## References
PMID 18238778, PMID 21873652, PMID 16214399, PMID 8944226, PMID 24549054, PMID 7772607, PMID 14702039, PMID 17974005